A KEGG organism pathway
Organism: Xanthomonas citri pv. fuscans (Prokaryotes > Bacteria > other Gammaproteobacteria > Xanthomonas) (part 4 of 9)
The steps and any description are KEGG's general ones. This genome's genes are matched to them by orthology.

[Reaction sequence 39]
Step 1: D-Ribulose 5-phosphate <=> D-Arabinose 5-phosphate. D-Arabinose 5-phosphate <=> D-Ribulose 5-phosphate (R01530, EC 5.3.1.13). Catalysed by arabinose-5-phosphate isomerase: kdsD (XFF4834R_chr16720).
Step 2: D-Arabinose 5-phosphate <=> 3-Deoxy-D-manno-octulosonate 8-phosphate. 3-Deoxy-D-manno-octulosonate 8-phosphate + Orthophosphate <=> Phosphoenolpyruvate + D-Arabinose 5-phosphate + H2O (R03254, EC 2.5.1.55). Catalysed by 2-dehydro-3-deoxyphosphooctonate aldolase (KDO 8-P synthase): kdsA (XFF4834R_chr27940).
Step 3: 3-Deoxy-D-manno-octulosonate 8-phosphate <=> 3-Deoxy-D-manno-octulosonate. 3-Deoxy-D-manno-octulosonate 8-phosphate + H2O <=> 3-Deoxy-D-manno-octulosonate + Orthophosphate (R03350, EC 3.1.3.45). Catalysed by 3-deoxy-D-manno-octulosonate 8-phosphate phosphatase (KDO 8-P phosphatase): kdsC (XFF4834R_chr16710).
Step 4: 3-Deoxy-D-manno-octulosonate <=> CMP-3-deoxy-D-manno-octulosonate. CTP + 3-Deoxy-D-manno-octulosonate <=> Diphosphate + CMP-3-deoxy-D-manno-octulosonate (R03351, EC 2.7.7.38). Catalysed by 3-deoxy-manno-octulosonate cytidylyltransferase (CMP-KDO synthetase): kdsB (XFF4834R_chr21950).

[Reaction sequence 40]
Step 1: Sulfate <=> Adenylyl sulfate. ATP + Sulfate <=> Diphosphate + Adenylyl sulfate (R00529, EC 2.7.7.4). Catalysed by bifunctional enzyme CysN/CysC: cysN (XFF4834R_chr13210); sulfate adenylyltransferase subunit 2: cysD (XFF4834R_chr13200).
Step 2: Adenylyl sulfate <=> 3'-Phosphoadenylyl sulfate. ATP + Adenylyl sulfate <=> ADP + 3'-Phosphoadenylyl sulfate (R00509, EC 2.7.1.25). Catalysed by bifunctional enzyme CysN/CysC: cysN.
Step 3: 3'-Phosphoadenylyl sulfate <=> Sulfite. Thioredoxin + 3'-Phosphoadenylyl sulfate <=> Thioredoxin disulfide + Sulfite + Adenosine 3',5'-bisphosphate (R02021, EC 1.8.4.8). Catalysed by phosphoadenosine phosphosulfate reductase: cysH (XFF4834R_chr13170).
Step 4: Sulfite <=> Hydrogen sulfide. Hydrogen sulfide + 3 NADP+ + 3 H2O <=> Sulfite + 3 NADPH + 3 H+ (R00858, EC 1.8.1.2). Catalysed by sulfite reductase (NADPH) flavoprotein alpha-component: cysJ (XFF4834R_chr13190), XFF4834R_chr16910, XFF4834R_chr39020; sulfite reductase (NADPH) hemoprotein beta-component: cysI (XFF4834R_chr13180).

[Reaction sequence 41]
Step 1: Glycine + Lipoylprotein <=> [Protein]-S8-aminomethyldihydrolipoyllysine + CO2 (R03425, EC 1.4.4.2). Catalysed by glycine cleavage system P protein (glycine dehydrogenase): gcvP (XFF4834R_chr33260).
Step 2: [Protein]-S8-aminomethyldihydrolipoyllysine + Tetrahydrofolate <=> Dihydrolipoylprotein + 5,10-Methylenetetrahydrofolate + Ammonia (R04125, EC 2.1.2.10). Catalysed by glycine cleavage system T protein (aminomethyltransferase): gcvT (XFF4834R_chr15720).
Step 3: Dihydrolipoylprotein <=> Lipoylprotein. Dihydrolipoylprotein + NAD+ <=> Lipoylprotein + NADH + H+ (R03815, EC 1.8.1.4). Catalysed by dihydrolipoyl dehydrogenase: XFF4834R_chr29820, lpdA.
Step 4: From the substrate of step 2: Glycine + Tetrahydrofolate <=> Ammonia + 5,10-Methylenetetrahydrofolate. Glycine + Tetrahydrofolate + NAD+ <=> 5,10-Methylenetetrahydrofolate + Ammonia + CO2 + NADH + H+ (R01221, EC 1.4.1.27). Catalysed by glycine cleavage system P protein (glycine dehydrogenase): gcvP; dihydrolipoyl dehydrogenase: XFF4834R_chr29820, lpdA; glycine cleavage system T protein (aminomethyltransferase): gcvT; glycine cleavage system H protein: gcvH (XFF4834R_chr15730).

[Reaction sequence 42]
Step 1: 3-Methyl-2-oxobutanoic acid + Acetyl-CoA <=> alpha-Isopropylmalate. alpha-Isopropylmalate + CoA <=> Acetyl-CoA + 3-Methyl-2-oxobutanoic acid + H2O (R01213, EC 2.3.3.13). Catalysed by 2-isopropylmalate synthase: leuA (XFF4834R_chr11920).
Step 2: alpha-Isopropylmalate => (2R,3S)-3-Isopropylmalate. alpha-Isopropylmalate <=> 2-Isopropylmaleate + H2O (R03968, EC 4.2.1.33). Catalysed by 3-isopropylmalate/(R)-2-methylmalate dehydratase large subunit: leuC (XFF4834R_chr11890); 3-isopropylmalate/(R)-2-methylmalate dehydratase small subunit: leuD (XFF4834R_chr11900). Then: (2R,3S)-3-Isopropylmalate <=> 2-Isopropylmaleate + H2O (R04001, EC 4.2.1.33). Catalysed by 3-isopropylmalate/(R)-2-methylmalate dehydratase large subunit: leuC; 3-isopropylmalate/(R)-2-methylmalate dehydratase small subunit: leuD.
Step 3: (2R,3S)-3-Isopropylmalate <=> 4-Methyl-2-oxopentanoate. (2R,3S)-3-Isopropylmalate + NAD+ <=> (2S)-2-Isopropyl-3-oxosuccinate + NADH + H+ (R04426, EC 1.1.1.85). Catalysed by 3-isopropylmalate dehydrogenase: leuB (XFF4834R_chr11910). Then: 4-Methyl-2-oxopentanoate + CO2 <=> (2S)-2-Isopropyl-3-oxosuccinate (R01652). Non-enzymatic.

[Reaction sequence 43 (genes listed for only part of it)]
Step 1: Acetyl-CoA <=> Malonyl-CoA. ATP + Acetyl-CoA + HCO3- <=> ADP + Orthophosphate + Malonyl-CoA (R00742, EC 6.4.1.2). Catalysed by acetyl-CoA carboxylase, biotin carboxylase subunit: accC (XFF4834R_chr05280); acetyl-CoA carboxylase carboxyl transferase subunit alpha: accA (XFF4834R_chr30920); acetyl-CoA carboxylase carboxyl transferase subunit beta: accD (XFF4834R_chr27110); acetyl-CoA carboxylase biotin carboxyl carrier protein: accB (XFF4834R_chr05300).
Step 2: Malonyl-CoA <=> Malonyl-[acyl-carrier protein]. Malonyl-CoA + Acyl-carrier protein <=> CoA + Malonyl-[acyl-carrier protein] (R01626, EC 2.3.1.39). Catalysed by [acyl-carrier-protein] S-malonyltransferase: mdcH (XFF4834R_chr05620), fabD (XFF4834R_chr11190).
Step 3: From the substrate of step 1: Acetyl-CoA <=> Acetyl-[acyl-carrier protein]. Reaction R01624. No gene is listed for this step.
Step 4: Acetyl-[acyl-carrier protein] + Malonyl-[acyl-carrier protein] <=> Acetoacetyl-[acp]. Reaction R04355 (fabB, XFF4834R_chr39540, fabF), as in step 1 of reaction sequence 1.
  Alternative to steps 3-4: Acetyl-CoA + Malonyl-[acyl-carrier protein] <=> Acetoacetyl-[acp]. Acetyl-CoA + Malonyl-[acyl-carrier protein] <=> Acetoacetyl-[acp] + CoA + CO2 (R10707, EC 2.3.1.180). Catalysed by 3-oxoacyl-[acyl-carrier-protein] synthase III: fabH (XFF4834R_chr11170), XFF4834R_chr26080.

[Reaction sequence 44]
Step 1: D-Glucose 1-phosphate <=> dTDP-glucose. dTTP + D-Glucose 1-phosphate <=> Diphosphate + dTDP-glucose (R02328, EC 2.7.7.24). Catalysed by glucose-1-phosphate thymidylyltransferase: rmlA (XFF4834R_chr34780).
Step 2: dTDP-glucose <=> dTDP-4-oxo-6-deoxy-D-glucose. dTDP-glucose <=> dTDP-4-oxo-6-deoxy-D-glucose + H2O (R06513, EC 4.2.1.46). Catalysed by dTDP-glucose 4,6-dehydratase: rmlB (XFF4834R_chr34790).
Step 3: dTDP-4-oxo-6-deoxy-D-glucose <=> dTDP-4-dehydro-beta-L-rhamnose (R06514, EC 5.1.3.13). Catalysed by dTDP-4-dehydrorhamnose 3,5-epimerase: rmlC (XFF4834R_chr34770).
Step 4: dTDP-4-dehydro-beta-L-rhamnose <=> dTDP-L-rhamnose. dTDP-L-rhamnose + NADP+ <=> dTDP-4-dehydro-beta-L-rhamnose + NADPH + H+ (R02777, EC 1.1.1.133). Catalysed by dTDP-4-dehydrorhamnose reductase: rmlD (XFF4834R_chr34760).

[Reaction sequence 45]
Step 1: Octanoyl-[acp] <=> [Lipoyl-carrier protein E2]-N6-octanoyl-L-lysine. Octanoyl-[acp] + Lipoyl-carrier protein E2 <=> [Lipoyl-carrier protein E2]-N6-octanoyl-L-lysine + Acyl-carrier protein (R12427, EC 2.3.1.181). Catalysed by lipoyl(octanoyl) transferase: lipB (XFF4834R_chr06760).
Step 2: [Lipoyl-carrier protein E2]-N6-octanoyl-L-lysine <=> Enzyme N6-(dihydrolipoyl)lysine. [Lipoyl-carrier protein E2]-N6-octanoyl-L-lysine + [Fe-S] cluster scaffold protein carrying a [4Fe-4S]2+ cluster + 2 S-Adenosyl-L-methionine + 2 Reduced [2Fe-2S] ferredoxin + 8 H+ <=> Enzyme N6-(dihydrolipoyl)lysine + [Fe-S] cluster scaffold protein + 2 Hydrogen sulfide + 4 Fe2+ + 2 L-Methionine + 2 5'-Deoxyadenosine + 2 Oxidized [2Fe-2S] ferredoxin (R12423, EC 2.8.1.8). Catalysed by lipoyl synthase: lipA (XFF4834R_chr06770).
Step 3: From the substrate of step 1: Octanoyl-[acp] <=> [Glycine cleavage system H]-N6-octanoyl-L-lysine. Octanoyl-[acp] + Glycine cleavage system H <=> [Glycine cleavage system H]-N6-octanoyl-L-lysine + Acyl-carrier protein (R12428, EC 2.3.1.181). Catalysed by lipoyl(octanoyl) transferase: lipB.
Step 4: [Glycine cleavage system H]-N6-octanoyl-L-lysine <=> Dihydrolipoylprotein. [Glycine cleavage system H]-N6-octanoyl-L-lysine + [Fe-S] cluster scaffold protein carrying a [4Fe-4S]2+ cluster + 2 S-Adenosyl-L-methionine + 2 Reduced [2Fe-2S] ferredoxin + 8 H+ <=> Dihydrolipoylprotein + [Fe-S] cluster scaffold protein + 2 Hydrogen sulfide + 4 Fe2+ + 2 L-Methionine + 2 5'-Deoxyadenosine + 2 Oxidized [2Fe-2S] ferredoxin (R12424, EC 2.8.1.8). Catalysed by lipoyl synthase: lipA.

[Reaction sequence 46]
Step 1: Hydroxyproline <=> cis-4-Hydroxy-D-proline (R03296, EC 5.1.1.8). Catalysed by 4-hydroxyproline epimerase: XFF4834R_chr25730.
Step 2: cis-4-Hydroxy-D-proline <=> 1-Pyrroline-4-hydroxy-2-carboxylate. cis-4-Hydroxy-D-proline + Acceptor <=> 1-Pyrroline-4-hydroxy-2-carboxylate + Reduced acceptor (R11428, EC 1.5.99.-). Catalysed by D-hydroxyproline dehydrogenase subunit beta: XFF4834R_chr25720; D-hydroxyproline dehydrogenase subunit alpha: XFF4834R_chr25700; D-hydroxyproline dehydrogenase subunit gamma: XFF4834R_chr25710.
Step 3: 1-Pyrroline-4-hydroxy-2-carboxylate <=> 2,5-Dioxopentanoate. 1-Pyrroline-4-hydroxy-2-carboxylate + H2O <=> 2,5-Dioxopentanoate + Ammonia (R02280, EC 3.5.4.22). Catalysed by 1-pyrroline-4-hydroxy-2-carboxylate deaminase: dapA2 (XFF4834R_chr25690).
Step 4: 2,5-Dioxopentanoate <=> 2-Oxoglutarate. 2,5-Dioxopentanoate + NADP+ + H2O <=> 2-Oxoglutarate + NADPH + H+ (R00264, EC 1.2.1.26, 1.2.1.3). Catalysed by aldehyde dehydrogenase (NAD+): XFF4834R_chr08850, XFF4834R_chr41130; 2,5-dioxopentanoate dehydrogenase: XFF4834R_chr12540, XFF4834R_chr25680.

[Reaction sequence 47]
Step 1: 1,6-Anhydro-N-acetyl-beta-muramate <=> N-Acetylmuramic acid 6-phosphate. ATP + 1,6-Anhydro-N-acetyl-beta-muramate + H2O <=> ADP + N-Acetylmuramic acid 6-phosphate (R12755, EC 2.7.1.170). Catalysed by anhydro-N-acetylmuramic acid kinase: anmK (XFF4834R_chr37860).
Step 2: N-Acetylmuramic acid 6-phosphate <=> N-Acetylmuramate. N-Acetylmuramic acid 6-phosphate + H2O <=> N-Acetylmuramate + Orthophosphate (R11785, EC 3.1.3.105). Catalysed by N-acetyl-D-muramate 6-phosphate phosphatase: XFF4834R_chr23870.
Step 3: N-Acetylmuramate <=> N-Acetylmuramic acid alpha-1-phosphate. N-Acetylmuramate + ATP <=> N-Acetylmuramic acid alpha-1-phosphate + ADP (R11024, EC 2.7.1.221). Catalysed by N-acetylmuramate 1-kinase: XFF4834R_chr16860.
Step 4: N-Acetylmuramic acid alpha-1-phosphate <=> UDP-N-acetylmuramate. N-Acetylmuramic acid alpha-1-phosphate + UTP <=> UDP-N-acetylmuramate + Diphosphate (R11025, EC 2.7.7.99). Catalysed by N-acetyl-alpha-D-muramate 1-phosphate uridylyltransferase: XFF4834R_chr16850.

[Reaction sequence 48]
Step 1: Chorismate <=> Prephenate (R01715, EC 5.4.99.5). Catalysed by chorismate mutase: XFF4834R_chr35430; chorismate mutase / prephenate dehydratase: pheA (XFF4834R_chr28590).
Step 2: Prephenate <=> Phenylpyruvate. Prephenate <=> Phenylpyruvate + H2O + CO2 (R01373, EC 4.2.1.51, 4.2.1.91). Catalysed by cyclohexadienyl dehydratase: XFF4834R_chr06090; chorismate mutase / prephenate dehydratase: pheA.
Step 3: Phenylpyruvate <=> L-Phenylalanine. L-Phenylalanine + 2-Oxoglutarate <=> Phenylpyruvate + L-Glutamate (R00694, EC 2.6.1.57, 2.6.1.9). Catalysed by histidinol-phosphate aminotransferase: XFF4834R_chr12240, hisC, XFF4834R_chr28800; aromatic-amino-acid transaminase: tyrB.

[Reaction sequence 49]
Step 1: Chorismate <=> Prephenate. Reaction R01715 (XFF4834R_chr35430, pheA), as in step 1 of reaction sequence 48.
Step 2: Prephenate <=> 3-(4-Hydroxyphenyl)pyruvate. Prephenate + NAD+ <=> 3-(4-Hydroxyphenyl)pyruvate + CO2 + NADH + H+ (R01728, EC 1.3.1.12). Catalysed by prephenate dehydrogenase: XFF4834R_chr29910.
Step 3: 3-(4-Hydroxyphenyl)pyruvate <=> L-Tyrosine. L-Tyrosine + 2-Oxoglutarate <=> 3-(4-Hydroxyphenyl)pyruvate + L-Glutamate (R00734, EC 2.6.1.57, 2.6.1.9). Catalysed by histidinol-phosphate aminotransferase: XFF4834R_chr12240, hisC, XFF4834R_chr28800; aromatic-amino-acid transaminase: tyrB.

[Reaction sequence 50]
Step 1: L-Glutamate <=> L-Glutamyl 5-phosphate. ATP + L-Glutamate <=> ADP + L-Glutamyl 5-phosphate (R00239, EC 2.7.2.11). Catalysed by glutamate 5-kinase: proB (XFF4834R_chr23480).
Step 2: L-Glutamyl 5-phosphate <=> L-Glutamate 5-semialdehyde. L-Glutamate 5-semialdehyde + Orthophosphate + NADP+ <=> L-Glutamyl 5-phosphate + NADPH + H+ (R03313, EC 1.2.1.41). Catalysed by glutamate-5-semialdehyde dehydrogenase: proA (XFF4834R_chr23470).
Step 3: L-Glutamate 5-semialdehyde <=> (S)-1-Pyrroline-5-carboxylate. L-Glutamate 5-semialdehyde <=> (S)-1-Pyrroline-5-carboxylate + H2O (R03314). Non-enzymatic.
Step 4: (S)-1-Pyrroline-5-carboxylate <=> L-Proline. L-Proline + NADP+ <=> (S)-1-Pyrroline-5-carboxylate + NADPH + H+ (R01251, EC 1.5.1.2). Catalysed by pyrroline-5-carboxylate reductase: proC (XFF4834R_chr17130).

[Reaction sequence 51]
Step 1: alpha-D-Glucose <=> alpha-D-Glucose 6-phosphate. Reaction R01786 (nagKIIB, nagKIIA, glk), as in step 1 of reaction sequence 9.
Step 2: alpha-D-Glucose 6-phosphate <=> D-Glucose 1-phosphate. D-Glucose 1-phosphate <=> alpha-D-Glucose 6-phosphate (R00959, EC 5.4.2.2). Catalysed by phosphomannomutase / phosphoglucomutase: xanA (XFF4834R_chr34730), XFF4834R_chr38000.
Step 3: D-Glucose 1-phosphate <=> UDP-glucose. UTP + D-Glucose 1-phosphate <=> Diphosphate + UDP-glucose (R00289, EC 2.7.7.9). Catalysed by UTP--glucose-1-phosphate uridylyltransferase: galU (XFF4834R_chr22950).

[Reaction sequence 52]
Step 1: Choline <=> Betaine aldehyde. Choline + Acceptor <=> Betaine aldehyde + Reduced acceptor (R01025, EC 1.1.99.1). Catalysed by choline dehydrogenase: betA (XFF4834R_chr07260).
Step 2: Betaine aldehyde <=> Betaine. Betaine aldehyde + NAD+ + H2O <=> Betaine + NADH + 2 H+ (R02565, EC 1.2.1.8). Catalysed by betaine-aldehyde dehydrogenase: betB (XFF4834R_chr07270). Alternatively: Betaine aldehyde + NADP+ + H2O <=> Betaine + NADPH + 2 H+ (R02566, EC 1.2.1.8). Catalysed by betaine-aldehyde dehydrogenase: betB.

[Reaction sequence 53]
Step 1: Phosphatidate <=> CDP-diacylglycerol. CTP + Phosphatidate <=> Diphosphate + CDP-diacylglycerol (R01799, EC 2.7.7.41). Catalysed by phosphatidate cytidylyltransferase: XFF4834R_chr05190, cdsA (XFF4834R_chr30810).
Step 2: CDP-diacylglycerol <=> Phosphatidylserine. CDP-diacylglycerol + L-Serine <=> CMP + Phosphatidylserine (R01800, EC 2.7.8.8). Catalysed by CDP-diacylglycerol---serine O-phosphatidyltransferase: XFF4834R_chr21520, XFF4834R_chr34600.
Step 3: Phosphatidylserine <=> Phosphatidylethanolamine. Phosphatidylserine <=> Phosphatidylethanolamine + CO2 (R02055, EC 4.1.1.65). Catalysed by phosphatidylserine decarboxylase: psd (XFF4834R_chr27250).

[Reaction sequence 54]
Step 1: D-Fructose 6-phosphate <=> D-Mannose 6-phosphate. D-Mannose 6-phosphate <=> D-Fructose 6-phosphate (R00772, EC 5.3.1.8). Catalysed by mannose-1-phosphate guanylyltransferase / mannose-6-phosphate isomerase: xanB (XFF4834R_chr34740).
Step 2: D-Mannose 6-phosphate <=> D-Mannose 1-phosphate (R01818, EC 5.4.2.8). Catalysed by phosphomannomutase / phosphoglucomutase: xanA, XFF4834R_chr38000.
Step 3: D-Mannose 1-phosphate <=> GDP-mannose. GTP + D-Mannose 1-phosphate <=> Diphosphate + GDP-mannose (R00885, EC 2.7.7.13). Catalysed by mannose-1-phosphate guanylyltransferase / mannose-6-phosphate isomerase: xanB.

[Reaction sequence 55]
Step 1: GDP-mannose <=> GDP-4-dehydro-6-deoxy-D-mannose. GDP-mannose <=> GDP-4-dehydro-6-deoxy-D-mannose + H2O (R00888, EC 4.2.1.47). Catalysed by GDPmannose 4,6-dehydratase: gmd (XFF4834R_chr34900).
Step 2: GDP-4-dehydro-6-deoxy-D-mannose <=> GDP-6-deoxy-D-talose. GDP-6-deoxy-D-talose + NAD+ <=> GDP-4-dehydro-6-deoxy-D-mannose + NADH + H+ (R03396, EC 1.1.1.135). Catalysed by GDP-6-deoxy-D-talose 4-dehydrogenase: rmd (XFF4834R_chr34890). Alternatively: GDP-6-deoxy-D-talose + NADP+ <=> GDP-4-dehydro-6-deoxy-D-mannose + NADPH + H+ (R03398, EC 1.1.1.135). Catalysed by GDP-6-deoxy-D-talose 4-dehydrogenase: rmd.

[Reaction sequence 56]
Step 1: L-Glutamate <=> gamma-L-Glutamyl-L-cysteine. ATP + L-Glutamate + L-Cysteine <=> ADP + Orthophosphate + gamma-L-Glutamyl-L-cysteine (R00894, EC 6.3.2.2). Catalysed by glutamate---cysteine ligase: XFF4834R_chr07360.
Step 2: gamma-L-Glutamyl-L-cysteine <=> Glutathione. ATP + gamma-L-Glutamyl-L-cysteine + Glycine <=> ADP + Orthophosphate + Glutathione (R00497, EC 6.3.2.3). Catalysed by glutathione synthase: gshB (XFF4834R_chr15290).

[Reaction sequence 57]
Step 1: L-Proline <=> (S)-1-Pyrroline-5-carboxylate. L-Proline + Quinone <=> (S)-1-Pyrroline-5-carboxylate + Hydroquinone (R01253, EC 1.5.5.2). Catalysed by RHH-type transcriptional regulator, proline utilization regulon repressor / proline dehydrogenase / delta 1-pyrroline-5-carboxylate dehydrogenase: putA (XFF4834R_chr37780).
Step 2: (S)-1-Pyrroline-5-carboxylate <=> L-Glutamate 5-semialdehyde. L-Glutamate 5-semialdehyde <=> (S)-1-Pyrroline-5-carboxylate + H2O (R03314). Non-enzymatic.
Step 3: L-Glutamate 5-semialdehyde <=> L-Glutamate. L-Glutamate 5-semialdehyde + NADP+ + H2O <=> L-Glutamate + NADPH + H+ (R13148, EC 1.2.1.88). Catalysed by RHH-type transcriptional regulator, proline utilization regulon repressor / proline dehydrogenase / delta 1-pyrroline-5-carboxylate dehydrogenase: putA.

[Reaction sequence 58]
Step 1: UDP-glucose <=> UDP-glucuronate. UDP-glucose + H2O + 2 NAD+ <=> UDP-glucuronate + 2 NADH + 2 H+ (R00286, EC 1.1.1.22). Catalysed by UDPglucose 6-dehydrogenase: ugd (XFF4834R_chr29620), ugd2 (XFF4834R_chr34750).
Step 2: UDP-glucuronate <=> UDP-D-galacturonate (R01385, EC 5.1.3.6). Catalysed by UDP-glucuronate 4-epimerase: XFF4834R_chr37960.

[Reaction sequence 59]
Step 1: UDP-glucose <=> UDP-alpha-D-galactose (R00291, EC 5.1.3.2). Catalysed by UDP-glucose 4-epimerase: galE (XFF4834R_chr36310).
Step 2: UDP-alpha-D-galactose <=> UDP-alpha-D-galactofuranose (R00505, EC 5.4.99.9). Catalysed by UDP-galactopyranose mutase: glf (XFF4834R_chr36330).

[Reaction sequence 60 (genes listed for only part of it)]
Step 1: CO2 + D-Ribulose 1,5-bisphosphate <=> 3-Phospho-D-glycerate. Reaction R00024. No gene is listed for this step.
Step 2: 3-Phospho-D-glycerate <=> 3-Phospho-D-glyceroyl phosphate. Reaction R01512 (pgk), as in step 7 of reaction sequence 9.
Step 3: 3-Phospho-D-glyceroyl phosphate <=> D-Glyceraldehyde 3-phosphate. Reaction R01061 (gapA), as in step 6 of reaction sequence 9.
Step 4: D-Glyceraldehyde 3-phosphate <=> Glycerone phosphate. Reaction R01015 (tpiA), as in step 5 of reaction sequence 9.
Step 5: D-Glyceraldehyde 3-phosphate + Glycerone phosphate <=> D-Fructose 1,6-bisphosphate. Reaction R01068 (XFF4834R_chr13050), as in step 4 of reaction sequence 9.
Step 6: D-Fructose 1,6-bisphosphate <=> D-Fructose 6-phosphate. D-Fructose 1,6-bisphosphate + H2O <=> D-Fructose 6-phosphate + Orthophosphate (R00762, EC 3.1.3.11). Catalysed by fructose-1,6-bisphosphatase I: XFF4834R_chr01300.
Step 7: D-Fructose 6-phosphate + D-Glyceraldehyde 3-phosphate <=> D-Erythrose 4-phosphate + D-Xylulose 5-phosphate. Reaction R01067 (tktA), as in step 8 of reaction sequence 6.
Step 8: D-Erythrose 4-phosphate + Glycerone phosphate <=> Sedoheptulose 1,7-bisphosphate. Sedoheptulose 1,7-bisphosphate <=> Glycerone phosphate + D-Erythrose 4-phosphate (R01829, EC 4.1.2.13). Catalysed by fructose-bisphosphate aldolase, class I: XFF4834R_chr13050.
Step 9: From the product of step 7: D-Erythrose 4-phosphate + D-Fructose 6-phosphate <=> Sedoheptulose 7-phosphate + D-Glyceraldehyde 3-phosphate. Reaction R08575 (talB), as in step 7 of reaction sequence 6.
Step 10: From the product of step 8: Sedoheptulose 1,7-bisphosphate <=> Sedoheptulose 7-phosphate. Reaction R01845. No gene is listed for this step.
Step 11: Sedoheptulose 7-phosphate + D-Glyceraldehyde 3-phosphate <=> D-Ribose 5-phosphate + D-Xylulose 5-phosphate. Reaction R01641 (tktA), as in step 6 of reaction sequence 6.
Step 12: D-Ribose 5-phosphate <=> D-Ribulose 5-phosphate. Reaction R01056 (rpiA, XFF4834R_chr00830), as in step 5 of reaction sequence 6.
Step 13: From the product of step 11: D-Xylulose 5-phosphate <=> D-Ribulose 5-phosphate. Reaction R01529 (XFF4834R_chr04620), as in step 4 of reaction sequence 6.
Step 14: D-Ribulose 5-phosphate <=> D-Ribulose 1,5-bisphosphate. Reaction R01523. No gene is listed for this step.

[Reaction sequence 61 (genes listed for only part of it)]
Step 1: UDP-N-acetyl-alpha-D-glucosamine <=> UDP-3-O-(3-hydroxytetradecanoyl)-N-acetylglucosamine. (3R)-3-Hydroxytetradecanoyl-[acyl-carrier protein] + UDP-N-acetyl-alpha-D-glucosamine <=> Acyl-carrier protein + UDP-3-O-(3-hydroxytetradecanoyl)-N-acetylglucosamine (R04567, EC 2.3.1.129). Catalysed by UDP-N-acetylglucosamine acyltransferase: lpxA (XFF4834R_chr30880).
Step 2: UDP-3-O-(3-hydroxytetradecanoyl)-N-acetylglucosamine <=> UDP-3-O-(3-hydroxytetradecanoyl)-D-glucosamine. UDP-3-O-(3-hydroxytetradecanoyl)-N-acetylglucosamine + H2O <=> UDP-3-O-(3-hydroxytetradecanoyl)-D-glucosamine + Acetate (R04587, EC 3.5.1.108). Catalysed by UDP-3-O-[3-hydroxymyristoyl] N-acetylglucosamine deacetylase: lpxC (XFF4834R_chr07890).
Step 3: UDP-3-O-(3-hydroxytetradecanoyl)-D-glucosamine <=> UDP-2,3-bis(3-hydroxytetradecanoyl)glucosamine. UDP-3-O-(3-hydroxytetradecanoyl)-D-glucosamine + (3R)-3-Hydroxytetradecanoyl-[acyl-carrier protein] <=> UDP-2,3-bis(3-hydroxytetradecanoyl)glucosamine + Acyl-carrier protein (R04550, EC 2.3.1.191). Catalysed by UDP-3-O-[3-hydroxymyristoyl] glucosamine N-acyltransferase: lpxD (XFF4834R_chr30860).
Step 4: UDP-2,3-bis(3-hydroxytetradecanoyl)glucosamine <=> Lipid X. UDP-2,3-bis(3-hydroxytetradecanoyl)glucosamine + H2O <=> UMP + Lipid X (R04549, EC 3.6.1.54). Catalysed by UDP-2,3-diacylglucosamine hydrolase: lpxH (XFF4834R_chr10400).
Step 5: UDP-2,3-bis(3-hydroxytetradecanoyl)glucosamine + Lipid X <=> Lipid A disaccharide. UDP-2,3-bis(3-hydroxytetradecanoyl)glucosamine + Lipid X <=> UDP + Lipid A disaccharide (R04606, EC 2.4.1.182). Catalysed by lipid-A-disaccharide synthase: lpxB (XFF4834R_chr30890).
Step 6: Lipid A disaccharide <=> 2,3,2'3'-Tetrakis(3-hydroxytetradecanoyl)-D-glucosaminyl-1,6-beta-D-glucosamine 1,4'-bisphosphate. ATP + Lipid A disaccharide <=> ADP + 2,3,2'3'-Tetrakis(3-hydroxytetradecanoyl)-D-glucosaminyl-1,6-beta-D-glucosamine 1,4'-bisphosphate (R04657, EC 2.7.1.130). Catalysed by tetraacyldisaccharide 4'-kinase: lpxK (XFF4834R_chr21940).
Step 7: 2,3,2'3'-Tetrakis(3-hydroxytetradecanoyl)-D-glucosaminyl-1,6-beta-D-glucosamine 1,4'-bisphosphate <=> 3-Deoxy-D-manno-octulosonyl-lipid IV(A). 2,3,2'3'-Tetrakis(3-hydroxytetradecanoyl)-D-glucosaminyl-1,6-beta-D-glucosamine 1,4'-bisphosphate + CMP-3-deoxy-D-manno-octulosonate <=> 3-Deoxy-D-manno-octulosonyl-lipid IV(A) + CMP (R04658, EC 2.4.99.12). Catalysed by 3-deoxy-D-manno-octulosonic-acid transferase: waaA (XFF4834R_chr11830).
Step 8: 3-Deoxy-D-manno-octulosonyl-lipid IV(A) <=> KDO2-lipid IVA. 3-Deoxy-D-manno-octulosonyl-lipid IV(A) + CMP-3-deoxy-D-manno-octulosonate <=> KDO2-lipid IVA + CMP (R05074, EC 2.4.99.13). Catalysed by 3-deoxy-D-manno-octulosonic-acid transferase: waaA.
Step 9: KDO2-lipid IVA <=> Lauroyl-KDO2-lipid IV(A). Dodecanoyl-[acyl-carrier protein] + KDO2-lipid IVA <=> Lauroyl-KDO2-lipid IV(A) + Acyl-carrier protein (R05146, EC 2.3.1.241). Catalysed by Kdo2-lipid IVA lauroyltransferase/acyltransferase: XFF4834R_chr11820, XFF4834R_chr36820.
Step 10: Lauroyl-KDO2-lipid IV(A) <=> KDO2-lipid A. Reaction R05075. No gene is listed for this step.

[Reaction sequence 62 (genes listed for only part of it)]
Step 1: Acetyl-CoA <=> Pyruvate. Reaction R01196 or R10866. No gene is listed for this step.
Step 2: Pyruvate <=> Phosphoenolpyruvate. ATP + Pyruvate + H2O <=> AMP + Phosphoenolpyruvate + Orthophosphate (R00199, EC 2.7.9.2). Catalysed by pyruvate, water dikinase: ppsA (XFF4834R_chr21470).
Step 3: Phosphoenolpyruvate <=> Oxaloacetate. Orthophosphate + Oxaloacetate <=> H2O + Phosphoenolpyruvate + CO2 (R00345, EC 4.1.1.31). Catalysed by phosphoenolpyruvate carboxylase: ppc (XFF4834R_chr08120).
Step 4: Oxaloacetate <=> (S)-Malate. Reaction R00342 (XFF4834R_chr10120), as in step 10 of reaction sequence 3.
Step 5: (S)-Malate <=> Fumarate. Reaction R01082 (fumA, fumC), as in step 9 of reaction sequence 3.
Step 6: Fumarate <=> Succinate. Reaction R02164 (sdhA, sdhB, sdhC, XFF4834R_chr21810), as in step 8 of reaction sequence 3.
Step 7: Succinate <=> Succinyl-CoA. Reaction R00405 (sucD, sucC), as in step 7 of reaction sequence 3.
Step 8: Succinyl-CoA <=> 2-Oxoglutarate. Reaction R01197. No gene is listed for this step.
Step 9: 2-Oxoglutarate <=> Isocitrate. Reaction R00267 (XFF4834R_chr37300), as in step 3 of reaction sequence 3.
Step 10: Isocitrate <=> cis-Aconitate. Reaction R01900 (acnB, rpfA), as in step 2 of reaction sequence 3.
Step 11: cis-Aconitate <=> Citrate. Reaction R01325 (acnB, rpfA), as in step 2 of reaction sequence 3.
Step 12: Citrate <=> (3S)-Citryl-CoA. Reaction R01322. No gene is listed for this step.
Step 13: (3S)-Citryl-CoA <=> Oxaloacetate + Acetyl-CoA. Reaction R00354. No gene is listed for this step.

[Reaction sequence 63 (genes listed for only part of it)]
Step 1: L-Aspartate <=> 4-Phospho-L-aspartate. Reaction R00480 (thrA, lysA), as in step 1 of reaction sequence 10.
Step 2: 4-Phospho-L-aspartate <=> L-Aspartate 4-semialdehyde. Reaction R02291 (asd), as in step 2 of reaction sequence 10.
Step 3: L-Aspartate 4-semialdehyde <=> L-Homoserine. Reaction R01773 (XFF4834R_chr16020, thrA), as in step 3 of reaction sequence 25. Alternatively: Reaction R01775 (XFF4834R_chr16020, thrA), as in step 3 of reaction sequence 25.
Step 4: L-Homoserine <=> O-Succinyl-L-homoserine. Succinyl-CoA + L-Homoserine <=> CoA + O-Succinyl-L-homoserine (R01777, EC 2.3.1.46). Catalysed by homoserine O-acetyltransferase/O-succinyltransferase: XFF4834R_chr16000, XFF4834R_chr23360.
Step 5: O-Succinyl-L-homoserine <=> L-Cystathionine. O-Succinyl-L-homoserine + L-Cysteine <=> L-Cystathionine + Succinate (R03260, EC 2.5.1.48). Catalysed by cystathionine gamma-synthase: metB1 (XFF4834R_chr16010).
Step 6: From the product of step 3: L-Homoserine <=> O-Phospho-L-homoserine. Reaction R01771 (thrB), as in step 4 of reaction sequence 25.
Step 7: O-Phospho-L-homoserine <=> L-Cystathionine. Reaction R13363. No gene is listed for this step.
Step 8: L-Cystathionine <=> L-Homocysteine. Reaction R01286. No gene is listed for this step.
Step 9: L-Homocysteine <=> L-Methionine. 5-Methyltetrahydropteroyltri-L-glutamate + L-Homocysteine <=> Tetrahydropteroyltri-L-glutamate + L-Methionine (R04405, EC 2.1.1.14). Catalysed by 5-methyltetrahydropteroyltriglutamate--homocysteine methyltransferase: metE (XFF4834R_chr03100).

[Reaction sequence 64]
Step 1: D-Glyceraldehyde 3-phosphate + Pyruvate <=> 1-Deoxy-D-xylulose 5-phosphate. Pyruvate + D-Glyceraldehyde 3-phosphate <=> 1-Deoxy-D-xylulose 5-phosphate + CO2 (R05636, EC 2.2.1.7). Catalysed by 1-deoxy-D-xylulose-5-phosphate synthase: dxs (XFF4834R_chr26020).
Step 2: 1-Deoxy-D-xylulose 5-phosphate <=> 2-C-Methyl-D-erythritol 4-phosphate. 2-C-Methyl-D-erythritol 4-phosphate + NADP+ <=> 1-Deoxy-D-xylulose 5-phosphate + NADPH + H+ (R05688, EC 1.1.1.267). Catalysed by 1-deoxy-D-xylulose-5-phosphate reductoisomerase: dxr (XFF4834R_chr30820).
Step 3: 2-C-Methyl-D-erythritol 4-phosphate <=> 4-(Cytidine 5'-diphospho)-2-C-methyl-D-erythritol. 2-C-Methyl-D-erythritol 4-phosphate + CTP <=> 4-(Cytidine 5'-diphospho)-2-C-methyl-D-erythritol + Diphosphate (R05633, EC 2.7.7.60). Catalysed by 2-C-methyl-D-erythritol 4-phosphate cytidylyltransferase: ispD (XFF4834R_chr27900).
Step 4: 4-(Cytidine 5'-diphospho)-2-C-methyl-D-erythritol <=> 2-Phospho-4-(cytidine 5'-diphospho)-2-C-methyl-D-erythritol. 4-(Cytidine 5'-diphospho)-2-C-methyl-D-erythritol + ATP <=> 2-Phospho-4-(cytidine 5'-diphospho)-2-C-methyl-D-erythritol + ADP (R05634, EC 2.7.1.148). Catalysed by 4-diphosphocytidyl-2-C-methyl-D-erythritol kinase: ispE (XFF4834R_chr09540).

The pathway described above: Metabolic pathways - Xanthomonas citri pv. fuscans
KEGG pathway xfu01100
